SRR9220350.asm1 (Gibbons-Lab/2021_microbiome_course_data): Terpenoid backbone biosynthesis
Organism: an organism or community that the file does not name
6 reactions and 4 genes.
The model file names no subsystems; reactions are grouped by the subsystem or pathway that their identifiers have in BiGG, VMH, KEGG or MetaCyc, so a group may be only a fragment of its pathway.

1. MECDPDH4E
   2-C-methyl-D-erythritol 2,4-cyclodiphosphate + Reduced ferredoxin + H+ <=> Oxidized ferredoxin + 1-hydroxy-2-methyl-2-(E)-butenyl 4-diphosphate + H2O  (cytosol)
   Genes: k141_146_35

2. 1-hydroxy-2-methyl-2-(E)-butenyl 4-diphosphate reductase (dmpp) (DMPPS_syn), EC 1.17.1.2
   1-hydroxy-2-methyl-2-(E)-butenyl 4-diphosphate + H+ + Nicotinamide adenine dinucleotide phosphate - reduced => Dimethylallyl diphosphate + H2O + Nicotinamide adenine dinucleotide phosphate  (cytosol)
   Genes: k141_35_108

3. 1-hydroxy-2-methyl-2-(E)-butenyl 4-diphosphate reductase (ipdp) (IPDPS_syn), EC 1.17.1.2
   1-hydroxy-2-methyl-2-(E)-butenyl 4-diphosphate + H+ + Nicotinamide adenine dinucleotide phosphate - reduced => H2O + Isopentenyl diphosphate + Nicotinamide adenine dinucleotide phosphate  (cytosol)
   Genes: k141_35_108

4. Geranylgeranyltranstransferase (GGTT), EC 2.5.1.81
   Geranylgeranyl diphosphate + Isopentenyl diphosphate => All trans Pentaprenyl diphosphate + Diphosphate  (cytosol)
   Genes: k141_44_47 or k141_53_30

5. Trans pentaprenyltranstransferase (PPTT), EC 2.5.1.-
   Isopentenyl diphosphate + All trans Pentaprenyl diphosphate => All trans Hexaprenyl diphosphate + Diphosphate  (cytosol)
   Genes: k141_53_30

6. 2C-methyl-D-erythritol 2,4 cyclodiphosphate dehydratase (MECDPDH_syn)
   2-C-methyl-D-erythritol 2,4-cyclodiphosphate + Nicotinamide adenine dinucleotide phosphate - reduced => 1-hydroxy-2-methyl-2-(E)-butenyl 4-diphosphate + H2O + Nicotinamide adenine dinucleotide phosphate  (cytosol)
   Genes: k141_146_35